One subsystem of AGORA 1.03 Bacillus halodurans C-125, a genome-scale metabolic model of Bacillus halodurans C-125: 19 reactions and 19 genes.

1. L-aspartate oxidase, EC 1.4.3.16, 1.4.3.2
   L-aspartate(1-) + Water + O2 → Hydrogen peroxide + Ammonium + Oxaloacetate  (cytosol)
   Genes: g.598.peg.992

2. L-aspartate oxidase, EC 1.5.99
   L-aspartate(1-) + Fumarate → proton + Iminoaspartate + Succinate  (cytosol)

3. quinolinate synthase, EC 2.5.1.72
   Dihydroxyacetone phosphate + Iminoaspartate → 2 Water + hydrogenphosphate + quinolinate(2-)  (cytosol)
   Genes: 272558.1.peg.1220

4. Nicotinate-Nucleotide Diphosphorylase (Carboxylating), EC 2.4.2.19
   2 proton + 5-Phospho-alpha-D-ribose 1-diphosphate + quinolinate(2-) → carbon dioxide + Nicotinate D-ribonucleotide + Diphosphate  (cytosol)
   Genes: 272558.1.peg.1219

5. Nicotinate-Nucleotide Adenylyltransferase, EC 2.7.7.1, 2.7.7.18
   ATP + proton + Nicotinate D-ribonucleotide → Deamino-NAD+ + Diphosphate  (cytosol)
   Genes: 272558.1.peg.1326

6. NAD synthase (nh3), EC 6.3.1.5, 6.3.5.1
   ATP + Deamino-NAD+ + Ammonium → AMP + proton + Nicotinamide adenine dinucleotide + Diphosphate  (cytosol)
   Genes: 272558.1.peg.2285

7. NAD Synthase (Glutamine-Hydrolysing), EC 6.3.5.1
   ATP + Deamino-NAD+ + L-glutamine + Water → AMP + L-glutamate(1-) + proton + Nicotinamide adenine dinucleotide + Diphosphate  (cytosol)

8. Nicotinate-nucleotide dimethylbenzimidazole phosphoribosyltransferase, EC 2.4.2.21
   5,6-Dimethylbenzimidazole + Nicotinate D-ribonucleotide → N1-(5-Phospho-alpha-D-ribosyl)-5,6-dimethylbenzimidazole + proton + Nicotinate  (cytosol)
   Genes: g.598.peg.2223

9. NAPRTase, EC 2.4.2.11
   proton + Nicotinate + 5-Phospho-alpha-D-ribose 1-diphosphate → Nicotinate D-ribonucleotide + Diphosphate  (cytosol)
   Genes: g.598.peg.2892

10. Nicotinate D-Ribonucleotide Phosphohydrolase, EC 3.1.3.-, 3.1.3.5
   Water + Nicotinate D-ribonucleotide → Nicotinate D-ribonucleoside + hydrogenphosphate  (cytosol)
   Genes: g.598.peg.160 or g.598.peg.2250

11. nucleotide phosphatase, EC 2.4.2.1
   proton + Nicotinate + alpha-D-Ribose 1-phosphate ⇌ Nicotinate D-ribonucleoside + hydrogenphosphate  (cytosol)
   Genes: g.598.peg.593 or g.598.peg.667 or g.598.peg.1776

12. L-aspartate oxidase, EC 1.4.3.16
   L-aspartate(1-) + O2 → Hydrogen peroxide + proton + Iminoaspartate  (cytosol)
   Genes: g.598.peg.992

13. L-aspartate oxidase
   L-aspartate(1-) + FMN → Reduced FMN + proton + Iminoaspartate  (cytosol)
   Genes: 272558.1.peg.1218

14. NAD Kinase, EC 2.7.1.23
   ATP + Nicotinamide adenine dinucleotide → ADP + proton + Nicotinamide adenine dinucleotide phosphate  (cytosol)
   Genes: g.598.peg.2331 or g.598.peg.2509

15. NAD kinase (dTTP), EC 2.7.1.23
   dTTP + Nicotinamide adenine dinucleotide → dTDP + proton + Nicotinamide adenine dinucleotide phosphate  (cytosol)
   Genes: g.598.peg.2331 or g.598.peg.2509

16. nicotinamide-nucleotide adenylyltransferase, EC 2.7.7.1, 2.7.7.18
   ATP + proton + NMN → Nicotinamide adenine dinucleotide + Diphosphate  (cytosol)
   Genes: g.598.peg.891 or g.598.peg.902

17. NMN phosphatase
   ADP + proton + NMN → ATP + N-Ribosylnicotinamide  (cytosol)
   Genes: g.598.peg.1296

18. Purine-Nucleoside Phosphorylase, EC 2.4.2, 2.4.2.1
   hydrogenphosphate + N-Ribosylnicotinamide ⇌ proton + Nicotinamide + alpha-D-Ribose 1-phosphate  (cytosol)
   Genes: (g.598.peg.593 or g.598.peg.667 or g.598.peg.1776) or (g.598.peg.667 or g.598.peg.593)

19. nicotinamidase, EC 3.5.1.19
   Water + Nicotinamide → Nicotinate + Ammonium  (cytosol)
   Genes: g.598.peg.3911

Subsystem: NAD metabolism